bile acid 7alpha-dehydroxylation in an organism or community that the file does not name
Subsystem of filtered-Reactions.tbl (DriesClose/Validation-PaRMMoSaHN), a genome-scale metabolic model of an organism or community that the file does not name. It holds 6 reactions and 7 genes.

1. 3alpha-Hydroxy-5beta-cholanate:NAD+ oxidoreductase, EC 1.1.1.52
   NAD + Lithocholate <=> H+ + NADH + 3-Oxo-5beta-cholanate  (cytosol)
   Genes: EGBHEG_12445 or EGBHEG_18890 or EGBHEG_23375

2. BAI3OXO-OXRED-RXN, EC 1.3.1.115
   NAD + 3-dehydrocholoyl-CoA => H+ + NADH + 3-dehydro-delta4-choloyl-CoA  (cytosol)
   Genes: EGBHEG_00910 or EGBHEG_04930 or EGBHEG_12350

3. 3-oxocholoyl-CoA 4-desaturase, EC 1.3.1.115
   NAD + 3-dehydrochenodeoxycholoyl-CoA <=> H+ + NADH + 7alpha-hydroxy-3-oxochol-4-en-24-oyl-CoA  (cytosol)
   Genes: EGBHEG_00910 or EGBHEG_04930 or EGBHEG_12350

4. rxn43871_c0, EC 1.3.1.114
   H+ + NADH + 12-alpha-hydroxy-3 oxochol-4-enoate => NAD + (5beta,12alpha)-12-hydroxy-3-oxocholan-24-oate  (cytosol)
   Genes: EGBHEG_11755

5. 3alpha-hydroxycholanate dehydrogenase (NAD+) utilizing DCA
   NAD + Deoxycholate <=> H+ + NADH + (5beta,12alpha)-12-hydroxy-3-oxocholan-24-oate  (cytosol)
   Genes: EGBHEG_12445 or EGBHEG_18890 or EGBHEG_23375

6. 3-dehydro-bile acid Δ4,6-reductase, EC 1.3.1.114
   H+ + NADH + 3-oxochol-4-en-24-oate-c0 => NAD + 3-Oxo-5beta-cholanate  (cytosol)
   Genes: EGBHEG_11755

Genes: EGBHEG_12445, EGBHEG_18890, EGBHEG_23375, EGBHEG_00910, EGBHEG_04930, EGBHEG_12350, EGBHEG_11755